Path2Models BMID000000141292: Geraniol degradation
Organism: Corynebacterium diphtheriae (strain PW8)
1 reaction and 1 gene.
The model assigns no subsystems; reactions are grouped by the KEGG pathway of their KEGG reaction, so a group may be only a fragment of its pathway. Arrows are two-way because the pipeline did not curate directions.

1. 3-hydroxy-5-methylhex-4-enoyl-CoA hydro-lyase, EC 4.2.1.-, 4.2.1.17
   H2O + (2E)-5-methylhexa-2,4-dienoyl-CoA <-> 3-hydroxy-5-methylhex-4-enoyl-CoA  (intracellular)
   Genes: CDPW8_0785